# Cardiolipin Biosynthesis CL(15:1(9Z)/15:1(11Z)/15:1(9Z)/27:1(9Z)) (SMP0011263, PW012121)

Organism: Saccharomyces cerevisiae
Category: Metabolic

## Summary
The biosynthesis of cardiolipin (CL) begins in the endoplasmic reticulum. Glycerone phosphate interacts with an NADPH resulting in the release of NADP and glycerol 3-phosphate. Glycerol 3-phosphate reacts with glycerol-3-phosphate O-acyltransferase resulting in the release of 1-acyl-sn-glycerol 3-phosphate (lysophosphatidic acid or LysoPA). The resulting compound reacts with an acyl-CoA via lysophosphatidate acyltransferase, resulting in the release of a phosphatidic acid (PA or 1,2-diacyl-sn-glycerol 3-phosphate). Phosphatidic acid is transported to the mitochondrial outer membrane. Once in, it gets transported into the mitochondrial inner membrane. The phosphatidic acid reacts with cytidine triphosphate through a phosphatidate cytidyltransferase resulting in the release of a CDP-diacylglycerol (CDP-DG). The resulting compound reacts with a glycerol 3-phosphate through a CDP-diacylglycerol-glycerol-3-phosphate 3-phosphatidyltransferase resulting in the release of cytidine monophosphate and phosphatidylglycerophosphate (PGP). PGP reacts with phosphatidylglycerophosphatase GEP4 resulting in the release of phosphatidylglycerol (PG). PG reacts with a CDP-DG through a cardiolipin synthase resulting in the release of CL and cytidine monophosphate. Cardiolipin remodelling begins with the removal of an acyl chain to form 1-monolysocardiolipin (1-MLCL) via the lipase Cld1p. This is followed by the enzyme Taz1p transferring an acyl chain from a phospholipid (e.g. phosphatidylcholine) to reform cardiolipin.

## Proteins
Glycerol-3-phosphate O-acyltransferase 2 (GPT2, P36148); Glycerol-3-phosphate O-acyltransferase 1 (SCT1, P32784); acyl-CoA:lyso-phospholipid acyltransferase (ALE1, Q08548); Probable 1-acyl-sn-glycerol-3-phosphate acyltransferase (SLC1, P33333); Lipase 4 (TGL4, P36165); Lysophosphatidic acid:oleoyl-CoA acyltransferase 1 (LOA1, Q06508); Lipase 5 (TGL5, Q12043); CDP-diacylglycerol--glycerol-3-phosphate 3-phosphatidyltransferase (PGS1, P25578); Phosphatidate cytidylyltransferase, mitochondrial (TAM41, P53230); Phosphatidylglycerophosphatase GEP4, mitochondrial (GEP4, P38812); Protein UPS1, mitochondrial (UPS1, Q05776); Mitochondrial distribution and morphology protein 34 (MDM34, P53083); Phosphatidate cytidylyltransferase (CDS1, P38221); Mitochondrial distribution and morphology protein 35 (MDM35, O60200); Maintenance of mitochondrial morphology protein 1 (MMM1, P41800); Mitochondrial distribution and morphology protein 10 (MDM10, P18409); Mitochondrial distribution and morphology protein 12 (MDM12, Q92328); Cardiolipin synthase (CMP-forming) (CRD1, Q07560); lipase Cldp1 (CENPK1137D_3078, N1P9W4); transacylase Taz1p (CENPK1137D_1833, N1NWI7)

## Metabolites
(2E)-Hexadecenoyl-CoA; 1-MLCL(0:0/16:0/16:0/16:0); 1-palmitoylglycerol 3-phosphate; 2-MLCL(16:0/16:0/16:0/0:0); CDP-DG(15:1(9Z)/15:1(11Z)); CDP-DG(15:1(9Z)/27:1(9Z)); CL(15:1(9Z)/15:1(11Z)/15:1(9Z)/27:1(9Z)); Coenzyme A; Cytidine monophosphate; Cytidine triphosphate; Glycerol 3-phosphate; Glycerone phosphate; Hydrogen Ion; NADP; NADPH; PA(15:1(9Z)/15:1(11Z)); PG(15:1(9Z)/15:1(11Z)); PGP(15:1(9Z)/15:1(11Z)); Palmityl-CoA; Phosphate; Pyrophosphate; Water

## Reactions
1. Hydrogen Ion + Glycerone phosphate + NADPH => NADP + Glycerol 3-phosphate
2. (2E)-Hexadecenoyl-CoA + Glycerol 3-phosphate => Coenzyme A + 1-palmitoylglycerol 3-phosphate; catalysed by Glycerol-3-phosphate O-acyltransferase (GPT2, SCT1)
3. Palmityl-CoA + 1-palmitoylglycerol 3-phosphate => Coenzyme A + PA(15:1(9Z)/15:1(11Z)); catalysed by oleoyl-CoA: lysophosphatidate acyltransferase (LOA1, ALE1, TGL4, SLC1, TGL5)
4. Transport: PA(15:1(9Z)/15:1(11Z)) [Mitochondrial Outer Membrane] => PA(15:1(9Z)/15:1(11Z)) [Inner Membrane]; transporter: Ups1/Mdm35p heterodimer (UPS1, MDM35)
5. Transport: PA(15:1(9Z)/15:1(11Z)) [Endoplasmic Reticulum] => PA(15:1(9Z)/15:1(11Z)) [Mitochondrial Outer Membrane]; transporter: ERMES COMPLEX (MMM1, MDM12, MDM10, MDM34)
6. PA(15:1(9Z)/15:1(11Z)) + Cytidine triphosphate + Hydrogen Ion => CDP-DG(15:1(9Z)/15:1(11Z)) + Pyrophosphate; catalysed by Phosphatidate cytidylyltransferase (CDS1, TAM41); EC 2.7.7.41
7. CDP-DG(15:1(9Z)/15:1(11Z)) + Glycerol 3-phosphate => Cytidine monophosphate + Hydrogen Ion + PGP(15:1(9Z)/15:1(11Z)); catalysed by CDP-diacylglycerol--glycerol-3-phosphate 3-phosphatidyltransferase (PGS1); EC 2.7.8.5
8. Water + PGP(15:1(9Z)/15:1(11Z)) => PG(15:1(9Z)/15:1(11Z)) + Phosphate; catalysed by Phosphatidylglycerophosphatase GEP4, mitochondrial (GEP4); EC 3.1.3.27
9. PG(15:1(9Z)/15:1(11Z)) + CDP-DG(15:1(9Z)/27:1(9Z)) => Cytidine monophosphate + Hydrogen Ion + CL(15:1(9Z)/15:1(11Z)/15:1(9Z)/27:1(9Z)); catalysed by Cardiolipin synthase (CMP-forming) (CRD1); EC 2.7.8.41
10. CL(15:1(9Z)/15:1(11Z)/15:1(9Z)/27:1(9Z)) => CL(15:1(9Z)/15:1(11Z)/15:1(9Z)/27:1(9Z)) (the change is not specified)
11. CL(15:1(9Z)/15:1(11Z)/15:1(9Z)/27:1(9Z)) => 1-MLCL(0:0/16:0/16:0/16:0); catalysed by lipase Cldp1 (CENPK1137D_3078)
12. 1-MLCL(0:0/16:0/16:0/16:0) => 2-MLCL(16:0/16:0/16:0/0:0)
13. 2-MLCL(16:0/16:0/16:0/0:0) => 2-MLCL(16:0/16:0/16:0/0:0) (the change is not specified)
14. 2-MLCL(16:0/16:0/16:0/0:0) => CL(15:1(9Z)/15:1(11Z)/15:1(9Z)/27:1(9Z)); catalysed by transacylase Taz1p (CENPK1137D_1833)